One subsystem of Prevotella_copri (ChildrenGutMicrobialGEMs), a genome-scale metabolic model of an organism that the file does not name: 3 reactions.

1. L-Glutamate racemase, EC 5.1.1.3
   L-Glutamate ⇌ D-Glutamate  (cyrosol)

2. UDP-N-acetylmuramoyl-L-alanine:D-glutamate ligase(ADP-forming), EC 6.3.2.9
   ATP + D-Glutamate + UDP-N-acetylmuramoyl-L-alanine → H+ + ADP + Phosphate + UDP-N-acetylmuramoyl-L-alanyl-D-glutamate  (cyrosol)

3. UDP-N-acetylmuramate:L-alanine ligase (ADP-forming), EC 6.3.2.8
   ATP + L-Alanine + UDP-MurNAc → H+ + ADP + Phosphate + UDP-N-acetylmuramoyl-L-alanine  (cyrosol)

Subsystem: D-Glutamine and D-glutamate metabolism